One subsystem of AGORA2 Cutibacterium acnes HL067PA1, a genome-scale metabolic model of Cutibacterium acnes HL067PA1, version 2.01: 20 reactions and 9 genes.

reaction | equation | compartment | EC | gene rule | PMID
S-adenosylmethione:2-demthylmenaquinole methyltransferase (menaquinone 8) | 2-Demethylmenaquinol 8 + S-Adenosyl-L-methionine → S-Adenosyl-L-homocysteine + H+ + Menaquinol 8 | cytosol | 2.1.1.163 | - | -
S-adenosylmethione:2-demthylmenaquinone methyltransferase (menaquinone 8) | 2-Demethylmenaquinone 8 + S-Adenosyl-L-methionine ⇌ S-Adenosyl-L-homocysteine + H+ + Menaquinone 8 | cytosol | - | 765110.3.2096.peg | -
Chorismate pyruvate lyase | chorismate → 4-hydroxybenzoate + Pyruvate | cytosol | 4.1.3.40 | - | -
Hydroxybenzoate octaprenyltransferase | 4-hydroxybenzoate + all-trans-Octaprenyl diphosphate → 3-Octaprenyl-4-hydroxybenzoate + Diphosphate | cytosol | 2.5.1.39 | - | -
Octaprenyl-hydroxybenzoate decarboxylase | 3-Octaprenyl-4-hydroxybenzoate + H+ → 2-Octaprenylphenol + CO2 | cytosol | 4.1.1.- | - | -
2-Octaprenylphenol hydroxylase (anaerobic) | 2-Octaprenylphenol + 2 ATP + 3 H2O + NAD+ → 2-Octaprenyl-6-hydroxyphenol + 2 ADP + 3 H+ + NADH + 2 phosphate | cytosol | - | - | -
2-octaprenyl-6-hydroxyphenol methylase | 2-Octaprenyl-6-hydroxyphenol + S-Adenosyl-L-methionine → 2-Octaprenyl-6-methoxyphenol + S-Adenosyl-L-homocysteine + H+ | cytosol | 2.1.1.222, 2.1.1.64 | - | -
2-octaprenyl-6-methoxyphenol hydroxylase (anaerobic) | 2-Octaprenyl-6-methoxyphenol + 2 ATP + 3 H2O + NAD+ → 2-Octaprenyl-6-methoxy-1,4-benzoquinol + 2 ADP + 3 H+ + NADH + 2 phosphate | cytosol | 1.14.13.- | - | -
2-Octaprenyl-6-methoxy-benzoquinol methylase | 2-Octaprenyl-6-methoxy-1,4-benzoquinol + S-Adenosyl-L-methionine → 2-Octaprenyl-3-methyl-6-methoxy- 1,4-benzoquinol + S-Adenosyl-L-homocysteine + H+ | cytosol | 2.1.1.201 | - | -
2-Octaprenyl-3-methyl-6-methoxy-1,4-benzoquinol hydroxylase (anaerobic) | 2-Octaprenyl-3-methyl-6-methoxy- 1,4-benzoquinol + 2 ATP + 3 H2O + NAD+ → 2-Octaprenyl-3-methyl-5-hydroxy-6-methoxy-1,4-benzoquinol + 2 ADP + 3 H+ + NADH + 2 phosphate | cytosol | 1.14.13.- | - | -
3-Dimethylubiquinonol 3-methyltransferase | 2-Octaprenyl-3-methyl-5-hydroxy-6-methoxy-1,4-benzoquinol + S-Adenosyl-L-methionine → S-Adenosyl-L-homocysteine + H+ + Ubiquinol-8 | cytosol | 2.1.1.64 | - | -
isochorismate synthase | chorismate ⇌ Isochorismate | cytosol | 5.4.99.6 | 765110.3.606.peg | -
2-succinyl-5-enolpyruvyl-6-hydroxy-3-cyclohexene-1-carboxylic-acid synthase | 2-Oxoglutarate + H+ + Isochorismate → 2-Succinyl-5-enolpyruvyl-6-hydroxy-3-cyclohexene-1-carboxylate + CO2 | cytosol | 2.2.1.9 | 765110.3.605.peg | -
2-succinyl-6-hydroxy-2,4-cyclohexadiene-1-carboxylate synthase | 2-Succinyl-5-enolpyruvyl-6-hydroxy-3-cyclohexene-1-carboxylate → 2-Succinyl-6-hydroxy-2,4-cyclohexadiene-1-carboxylate + Pyruvate | cytosol | 4.2.99.20 | - | -
O-succinylbenzoate-CoA synthase | 2-Succinyl-6-hydroxy-2,4-cyclohexadiene-1-carboxylate → H2O + o-Succinylbenzoate | cytosol | 4.2.1.- | 765110.3.604.peg | -
o-succinylbenzoate-CoA ligase | ATP + CoA + o-Succinylbenzoate → AMP + Diphosphate + O-Succinylbenzoyl-CoA | cytosol | 6.2.1.26 | 765110.3.609.peg | -
1,4-dihydroxy-2-naphthoyl-CoA synthase | H+ + O-Succinylbenzoyl-CoA → 1,4-Dihydroxy-2-naphthoyl-CoA + H2O | cytosol | - | HMPREF9608_RS08600 | -
1,4-dihydroxy-2-naphthoyl-CoA hydrolase | 1,4-Dihydroxy-2-naphthoyl-CoA + H2O → CoA + 1,4-Dihydroxy-2-naphthoate + H+ | cytosol | - | 765110.3.488.peg | -
1,4-dihydroxy-2-naphthoate octaprenyltransferase | 1,4-Dihydroxy-2-naphthoate + all-trans-Octaprenyl diphosphate → 2-Demethylmenaquinone 8 + CO2 + H+ + Diphosphate | cytosol | - | 765110.3.2089.peg | -
naphthoate synthase | O-Succinylbenzoyl-CoA → CoA + 1,4-Dihydroxy-2-naphthoate | cytosol | 4.1.3.36 | 765110.3.610.peg | -

Genes: 765110.3.2096.peg, 765110.3.2089.peg, HMPREF9608_RS08600, 765110.3.606.peg, 765110.3.488.peg, 765110.3.610.peg, 765110.3.605.peg, 765110.3.609.peg, 765110.3.604.peg

Subsystem: Ubiquinone and other terpenoid-quinone biosynthesis